Sphingolipid metabolism - Bacillus amyloliquefaciens IT-45
KEGG pathway bami00600
Organism: Bacillus amyloliquefaciens IT-45 (Prokaryotes > Bacteria > Bacilli > Bacillus)
Projected from a reference pathway through KEGG orthologs, so not all of it need apply to this organism.
Class: Metabolism > Lipid metabolism

## Reactions
Digalactosylceramide => Galactosylceramide. Digalactosylceramide + H2O <=> Galactosylceramide + D-Galactose (R04019, EC 3.2.1.22). Catalysed by alpha-galactosidase: KSO_005440.
Glucosylceramide => N-Acylsphingosine. Glucosylceramide + H2O <=> D-Glucose + N-Acylsphingosine (R01498, EC 3.2.1.45). Catalysed by glucosylceramidase: KSO_009675.
alpha-D-Galactosyl-(1->4)-beta-D-galactosyl-(1->4)-beta-D-glucosyl-(1<->1)-ceramide => Lactosylceramide. alpha-D-Galactosyl-(1->4)-beta-D-galactosyl-(1->4)-beta-D-glucosyl-(1<->1)-ceramide + H2O <=> D-Galactose + Lactosylceramide (R03618, EC 3.2.1.22). Catalysed by alpha-galactosidase: KSO_005440.
D-Glucosylsphingosine => Sphingosine. D-Glucosylsphingosine + H2O <=> D-Glucose + Sphingosine (R13178, EC 3.2.1.45). Catalysed by glucosylceramidase: KSO_009675.
